Aminobenzoate degradation - Listeria monocytogenes WSLC1001 (serotype 1/2a)
KEGG pathway lmow00627
Organism: Listeria monocytogenes WSLC1001 (serotype 1/2a) (Prokaryotes > Bacteria > Bacilli > Listeria)
Derived from the reference map by orthology, which does not show that the pathway is active here.
Class: Metabolism > Xenobiotics biodegradation and metabolism

[Reactions]
Benzoyl phosphate => Benzoate. Benzoyl phosphate + H2O <=> Benzoate + Orthophosphate (R01421, EC 3.6.1.7). Catalysed by acylphosphatase: AX10_00985.
Benzamide => Benzoate. Benzamide + H2O <=> Benzoate + Ammonia (R05590, EC 3.5.1.4). Catalysed by amidase: AX10_07160, AX10_12775.
